Klebsiella_variicola_Metacyc (JunGeng/Microbiota-D3): molybdenum cofactor biosynthesis
Organism: Klebsiella variicola
7 reactions and 9 genes.

1. cyclic pyranopterin monophosphate synthase, EC 4.6.1.17
   (8S)-3',8-cyclo-7,8-dihydroguanosine 5'-triphosphate => diphosphate + cyclic pyranopterin phosphate  (system)
   Genes: WP_008805748.1

2. molybdopterin synthase, EC 2.8.1.12
   cyclic pyranopterin phosphate + 2 Thiocarboxylated-MPT-synthases + H2O => molybdopterin + 2 C-terminal Gly-Gly residue + 4 H+  (system)
   Genes: WP_008805749.1 or WP_008805750.1

3. molybdopterin adenylyltransferase, EC 2.7.7.75
   ATP + molybdopterin + H+ => molybdopterin adenine dinucleotide + diphosphate  (system)
   Genes: WP_008807503.1

4. molybdopterin molybdotransferase, EC 2.10.1.1
   molybdate + molybdopterin adenine dinucleotide + H+ => AMP + MoO2-molybdopterin cofactor + H2O  (system)
   Genes: WP_012542361.1

5. molybdopterin-synthase adenylyltransferase, EC 2.7.7.80
   ATP + C-terminal Gly-Gly residue + H+ => Carboxyadenylated-MPT-synthases + diphosphate  (system)
   Genes: WP_012968648.1

6. molybdopterin synthase sulfurtransferase, EC 2.8.1.11
   Carboxyadenylated-MPT-synthases + A(H2) + C15812 => AMP + an oxidized electron carrier + -Cys- + H+ + Thiocarboxylated-MPT-synthases  (system)
   Genes: WP_040975815.1

7. cysteine desulfurase;L-cysteine:[protein cysteine] sulfurtransferase
   L-cysteine + -Cys- => L-alanine + C15812  (system)
   Genes: WP_008803791.1 or WP_023322950.1